N-glycan degradation in Escherichia coli DEC8B
Subsystem of AGORA2 Escherichia coli DEC8B, a genome-scale metabolic model of Escherichia coli DEC8B, version 2.01. It holds 7 reactions and 7 genes.

reaction | equation | compartment | EC | gene rule | PMID
ANANBGANANT: CMP-N-acetylneuraminate:alpha-N-acetylneuraminyl-2,3-beta-D-galactoside alpha-2,8-N-acetylneuraminyltransferase | CMP-N-acetyl-beta-neuraminate(2-) + alpha-N-acetylneuraminosyl-(2->3)-beta-D-galactosyl-(1->4)-beta-D-glucosylceramide(1-) ⇌ CMP + GD3 + proton | cytosol | - | ECDEC8B_RS22790 or WP_000347235.1 | -
ANANGAANT: CMP-N-acetylneuraminate:alpha-N-acetylneuraminyl-2,3-beta-D-galactoside alpha-2,8-N-acetylneuraminyltransferase | alpha-N-Acetylneuraminyl-2,3-beta-D-galactosyl-R + CMP-N-acetyl-beta-neuraminate(2-) ⇌ alpha-N-Acetylneuraminyl-2,8-alpha-N-acetylneuraminyl-2,3-beta-D- galactosyl-R + CMP + proton | cytosol | - | WP_000347235.1 or ECDEC8B_RS22790 | -
ANH: Acylneuraminyl hydrolase | N-acetylneuraminate + GT1b ⇌ GQ1 + Water | cytosol | - | WP_000871517.1 | -
ANMNLH: Acylneuraminyl hydrolase | N-acetylneuraminate + D-galactosyl-N-acylsphingosine + proton ⇌ N-Acetylneuraminyl-Galactosylceramide + Water | cytosol | - | WP_000871517.1 | -
BGALPPH: beta-L-galactose-1-phosphate phosphohydrolase | D-galactopyranose 1-phosphate + Water ⇌ L-Galactose + hydrogenphosphate | cytosol | - | WP_001344715.1 | -
GAGDGGCGH: D-Galactosyl-N-acetyl-D-galactosaminyl-(N-acetylneuraminyl)-D- galactosyl-D-glucosylceramide galactohydrolase | ganglioside GM1 + Water ⇌ N-Acetyl-D-galactosaminyl-1,4-beta-N-acetylneuraminyl-2,3-alpha-D- galactosyl-1,4-beta-D-glucosylceramide + D-Galactose | cytosol | - | ECDEC8B_RS23130 | -
GALGGT: UDP-alpha-D-galactose:D-galactosyl-(1->4)-beta-D-glucosyl-R 3-beta-galactosyltransferase | D-Galactosyl-1,4-beta-D-glucosyl-R + UDP-D-galactose(2-) ⇌ D-Galactosyl-1,3-beta-D-galactosyl-1,4-beta-D-glucosyl-R + proton + UDP | cytosol | - | ECDEC8B_RS23870 or WP_000139660.1 | -

Genes: ECDEC8B_RS22790, WP_000347235.1, WP_000871517.1, WP_001344715.1, ECDEC8B_RS23130, ECDEC8B_RS23870, WP_000139660.1